Microbial metabolism in diverse environments - Nocardiopsis moroccensis ZS3416R2A
KEGG pathway nmor01120
Organism: Nocardiopsis moroccensis ZS3416R2A (Prokaryotes > Bacteria > Actinomycetota > Streptosporangiales)
Projected from a reference pathway through KEGG orthologs, so not all of it need apply to this organism.
Only part of this genome's gene assignments is listed here.
Class: Pathway map

Pentose phosphate pathway, oxidative phase, glucose-6P => ribulose-5P (module M00006, partly present)
(1) beta-D-Glucose 6-phosphate <=> D-Glucono-1,5-lactone 6-phosphate. Reaction R02736 or R10907.
(2) D-Glucono-1,5-lactone 6-phosphate <=> 6-Phospho-D-gluconate. Reaction R02035.
(3) 6-Phospho-D-gluconate <=> D-Ribulose 5-phosphate. 6-Phospho-D-gluconate + NADP+ <=> D-Ribulose 5-phosphate + CO2 + NADPH + H+ (R01528, EC 1.1.1.44). Catalysed by 6-phosphogluconate dehydrogenase: gnd (ACUKCB_21330). Alternatively: 6-Phospho-D-gluconate + NAD+ <=> D-Ribulose 5-phosphate + CO2 + NADH + H+ (R10221, EC 1.1.1.343). Catalysed by 6-phosphogluconate dehydrogenase: gnd.

Further reactions
- (R)-Methylmalonyl-CoA <=> Succinyl-CoA (R00833, EC 5.4.99.2). Catalysed by methylmalonyl-CoA mutase: scpA (ACUKCB_19180).
- Succinate <=> Succinyl-CoA. ATP + Succinate + CoA <=> ADP + Orthophosphate + Succinyl-CoA (R00405, EC 6.2.1.5). Catalysed by succinyl-CoA synthetase alpha subunit: sucD (ACUKCB_25650); succinyl-CoA synthetase beta subunit: sucC (ACUKCB_25645).
- D-Glyceraldehyde 3-phosphate <=> Glycerone phosphate (R01015, EC 5.3.1.1). Catalysed by triosephosphate isomerase (TIM): tpiA (ACUKCB_11510).
- (2S)-Lactyl-2-diphospho-5'-guanosine + 7,8-Didemethyl-8-hydroxy-5-deazariboflavin <=> Coenzyme F420-0. 7,8-Didemethyl-8-hydroxy-5-deazariboflavin + (2S)-Lactyl-2-diphospho-5'-guanosine <=> Coenzyme F420-0 + GMP (R09398, EC 2.7.8.28). Catalysed by LPPG:FO 2-phospho-L-lactate transferase: cofD (ACUKCB_16315).
- Sulfate <=> Adenylyl sulfate. ATP + Sulfate <=> Diphosphate + Adenylyl sulfate (R00529, EC 2.7.7.4). Catalysed by sulfate adenylyltransferase subunit 2: cysD (ACUKCB_17290).
- Pyruvate <=> Phosphoenolpyruvate. ATP + Pyruvate <=> ADP + Phosphoenolpyruvate (R00200, EC 2.7.1.40). Catalysed by pyruvate kinase: pyk (ACUKCB_02925).
- Enolpyruvoyl-2-diphospho-5'-guanosine + 7,8-Didemethyl-8-hydroxy-5-deazariboflavin <=> Dehydro coenzyme F420-0. Enolpyruvoyl-2-diphospho-5'-guanosine + 7,8-Didemethyl-8-hydroxy-5-deazariboflavin <=> GMP + Dehydro coenzyme F420-0 (R12648, EC 2.7.8.28). Catalysed by LPPG:FO 2-phospho-L-lactate transferase: cofD.
- Pyruvate <=> Acetyl-CoA. Pyruvate + CoA + NAD+ <=> Acetyl-CoA + CO2 + NADH + H+ (R00209, EC 1.2.1.104). Catalysed by dihydrolipoyl dehydrogenase: lpdA (ACUKCB_12285), lpdA (ACUKCB_20330).
- 2-Oxoglutarate <=> Succinyl-CoA. 2-Oxoglutarate + CoA + NAD+ <=> Succinyl-CoA + CO2 + NADH + H+ (R08549, EC 1.2.1.105). Catalysed by dihydrolipoyl dehydrogenase: lpdA.
- L-Glutamate <=> L-Glutamyl-tRNA(Glu). tRNA(Glu) + L-Glutamate + ATP <=> L-Glutamyl-tRNA(Glu) + Diphosphate + AMP (R05578, EC 6.1.1.17). Catalysed by glutamyl-tRNA synthetase: gltX (ACUKCB_22535), gltX (ACUKCB_26360).
- Isocitrate <=> Glyoxylate. Isocitrate <=> Succinate + Glyoxylate (R00479, EC 4.1.3.1). Catalysed by isocitrate/methylisocitrate lyase: aceA (ACUKCB_03845).
- Allantoate <=> (S)-Ureidoglycolate + Urea. Allantoate + H2O <=> (S)-Ureidoglycolate + Urea (R02422, EC 3.5.3.4). Catalysed by allantoicase: alc (ACUKCB_01745).
- 2,3,4,5-Tetrahydrodipicolinate <=> (2S,4S)-4-Hydroxy-2,3,4,5-tetrahydrodipicolinate. 2,3,4,5-Tetrahydrodipicolinate + NAD+ + H2O <=> (2S,4S)-4-Hydroxy-2,3,4,5-tetrahydrodipicolinate + NADH + H+ (R04198, EC 1.17.1.8). Catalysed by 4-hydroxy-tetrahydrodipicolinate reductase: dapB (ACUKCB_01370).
- 2,3,4,5-Tetrahydrodipicolinate <=> (2S,4S)-4-Hydroxy-2,3,4,5-tetrahydrodipicolinate. 2,3,4,5-Tetrahydrodipicolinate + NADP+ + H2O <=> (2S,4S)-4-Hydroxy-2,3,4,5-tetrahydrodipicolinate + NADPH + H+ (R04199, EC 1.17.1.8). Catalysed by 4-hydroxy-tetrahydrodipicolinate reductase: dapB.
